One subsystem of iCBI676_SEED_model (TrinhLab/ctherm-gem), a genome-scale metabolic model of an organism or community that the file does not name: 5 reactions and 1 gene.
The model file names no subsystems; reactions are grouped by the subsystem or pathway that their identifiers have in BiGG, VMH, KEGG or MetaCyc, so a group may be only a fragment of its pathway.

- H+ + 2-methylpropanal + NADH -> NAD + Isobutyl alcohol in the cytosol_0. aldehyde dehydrogenase isobutyl alcohol NAD (EC 1.1.1.1), encoded by CLO1313_RS09095_CDS_1.
- 2-methylpropanal + NADPH + H+ -> NADP + Isobutyl alcohol in the cytosol_0. aldehyde dehydrogenase isobutyl alcohol NADP (EC 1.1.1, 1.1.1.1, 1.1.1.21), encoded by CLO1313_RS09095_CDS_1.
- H+ + 3MOP -> CO2 + 2-Methylbutanal in the cytosol_0. 3S 3 Methyl 2 oxopentanoate carboxy lyase (EC 4.1.1.72), encoded by unknown gene.
- H+ + NADH + 2-Methylbutanal -> NAD + 2-methyl-1-butanol in the cytosol_0. aldehyde dehydrogenase 2 methylbutanol NAD (EC 1.1.1.1, 1.1.1.2), encoded by CLO1313_RS09095_CDS_1.
- H+ + 4MOP -> 3-Methylbutanal + CO2 in the cytosol_0. RXN 7692c (EC 4.1.1.1), encoded by unknown gene.

Subsystem: Complex Alcohol Metabolism